One subsystem of AGORA2 Klebsiella pneumoniae VAKPC254, a genome-scale metabolic model of Klebsiella pneumoniae VAKPC254, version 2.01: 3 reactions and 6 genes.
Reactions are grouped by the subsystem they have in other AGORA2 strains.

- 2 H+ + 2 superoxide -> Hydrogen peroxide + O2 in the cytoplasm. Superoxide Dismutase (EC 1.15.1.1), encoded by HK37_RS24605 or HK37_RS18040 or HK37_RS17990.
- Hydrogen peroxide + Reduced thioredoxin -> 2 H2O + Oxidized thioredoxin in the cytoplasm. hydrogen peroxide reductase (thioredoxin) (EC 1.11.1.7), encoded by HK37_RS26225.
- 2 Hydrogen peroxide -> 2 H2O + O2 in the cytoplasm. Hydrogen-Peroxide:Hydrogen-Peroxide Oxidoreductase Ec:1.11.1.6, encoded by HK37_RS04270 or HK37_RS10405 or HK37_RS04270 or HK37_RS10405.

Genes: HK37_RS24605, HK37_RS18040, HK37_RS17990, HK37_RS26225, HK37_RS04270, HK37_RS10405

Subsystem: ROS detoxification